bin5.fa_assembly.RAST.mdl (vicru93/Community-scale-metabolic-modelling-in-AD): genome-scale metabolic model of an organism or community that the file does not name
File bin5.fa_assembly.RAST.mdl.xml in the GitHub repository vicru93/Community-scale-metabolic-modelling-in-AD.

The model has 818 reactions, 862 metabolites and 828 genes. Metabolites by compartment: cytosol 790, extracellular space 72.
The model file names no subsystems; reactions are grouped by the subsystem or pathway that their identifiers have in BiGG, VMH, KEGG or MetaCyc, so a group may be only a fragment of its pathway.

Subsystems (reactions, genes):
- Reactions with no subsystem: 83, 221
- Exchange and demand reactions: 74, 0
- Glycerophospholipid metabolism: 61, 15
- Purine metabolism: 32, 34
- Transport: 32, 61
- Pyrimidine metabolism: 25, 23
- Transport, extracellular: 21, 25
- Glycine, serine and threonine metabolism: 21, 34
- Fatty acid biosynthesis: 21, 23
- Fatty acid elongation: 19, 10
- Porphyrin and chlorophyll metabolism: 17, 12
- Cysteine and methionine metabolism: 15, 20
- Terpenoid backbone biosynthesis: 15, 8
- Arginine and proline metabolism: 14, 23
- Pantothenate and CoA biosynthesis: 12, 10
- Phenylalanine, tyrosine and tryptophan biosynthesis: 12, 18
- Fatty Acid Degradation: 12, 12
- Lipopolysaccharide biosynthesis: 12, 11
- Glycolysis / Gluconeogenesis: 11, 31
- Histidine metabolism: 11, 18
- Valine, leucine and isoleucine biosynthesis: 11, 12
- Alanine, aspartate and glutamate metabolism: 11, 28
- Valine, leucine and isoleucine degradation: 11, 16
- Nicotinate and nicotinamide metabolism: 10, 14
- Ubiquinone and other terpenoid-quinone biosynthesis: 10, 8
- Transport, Inner Membrane: 9, 19
- Amino sugar and nucleotide sugar metabolism: 9, 20
- Folate biosynthesis: 8, 10
- Riboflavin metabolism: 7, 7
- Propanoate metabolism: 7, 10
- Glyoxylate and dicarboxylate metabolism: 7, 20
- Pyruvate metabolism: 7, 18
- Lysine biosynthesis: 7, 4
- Inorganic Ion Transport and Metabolism: 7, 22
- Alternate Carbon Metabolism: 6, 8
- Citrate cycle (TCA cycle): 6, 14
- Pentose phosphate pathway: 6, 12
- Cofactor and Prosthetic Group Biosynthesis: 6, 2
- Thiamine metabolism: 5, 10
- Cell Envelope Biosynthesis: 5, 8
- Methane metabolism: 5, 6
- One carbon pool by folate: 5, 8
- Glutathione metabolism: 4, 6
- Peptidoglycan biosynthesis: 4, 2
- Transport, Mitochondrial: 4, 4
- Glycerolipid metabolism: 4, 12
- superpathway of chorismate metabolism: 4, 0
- Oxidative Phosphorylation: 3, 12
- Murein Recycling: 3, 2
- Streptomycin biosynthesis: 3, 10
- Phenylalanine metabolism: 3, 11
- Carbon fixation in photosynthetic organisms: 3, 8
- Vitamin B6 metabolism: 3, 4
- Nucleotide Salvage Pathway: 3, 2
- Transport, Outer Membrane Porin: 3, 1
- biotin biosynthesis I: 3, 5
- Nitrogen metabolism: 3, 0
- Amino Acid Metabolism: 2, 6
- Inositol phosphate metabolism: 2, 2
- Purine and Pyrimidine Biosynthesis: 2, 4
- Pentose and glucuronate interconversions: 2, 4
- Carbon fixation pathways in prokaryotes: 2, 10
- Lipoic acid metabolism: 2, 4
- Lysine degradation: 2, 2
- Citric Acid Cycle: 2, 6
- Fructose and mannose metabolism: 2, 4
- Butanoate metabolism: 2, 10
- Galactose metabolism: 2, 3
- beta-Alanine metabolism: 2, 10
- long-chain fatty acid activation: 2, 6
- D-Alanine metabolism: 2, 2
- Cysteine Metabolism: 2, 2
- muropeptide degradation: 2, 0
- Biosynthesis of siderophore group nonribosomal peptides: 1, 6
- superpathway of (Kdo)2-lipid A biosynthesis: 1, 2
- (aminomethyl)phosphonate degradation: 1, 2
- sporopollenin precursors biosynthesis: 1, 2
- Selenoamino acid metabolism: 1, 2
- Cyanoamino acid metabolism: 1, 1
- superpathway of phospholipid biosynthesis I (bacteria): 1, 4
- superoxide radicals degradation: 1, 2
- Respiration: 1, 4
- Oxidoreduction of electron transfer metabolites: 1, 2
- D-Glutamine and D-glutamate metabolism: 1, 2
- molybdenum cofactor biosynthesis: 1, 2
- heterolactic fermentation: 1, 2
- Tyrosine metabolism: 1, 2
- Biosynthesis of unsaturated fatty acids: 1, 2
- Starch and sucrose metabolism: 1, 2
- aerobic respiration I (cytochrome c): 1, 6
- Selenocompound metabolism: 1, 2
- Biotin metabolism: 1, 2
- Valine, leucine, and isoleucine metabolism: 1, 2
- Nucleotide Metabolism: 1, 2
- Aminobenzoate degradation: 1, 2
- superpathway of histidine, purine, and pyrimidine biosynthesis: 1, 2
- 9-decynoate biosynthesis: 1, 6
- Sulfur metabolism: 1, 2
- pyruvate fermentation to ethanol II: 1, 1
- Benzoate degradation: 1, 2
- Fatty acid activation: 1, 6
- thiazole biosynthesis II (aerobic bacteria): 1, 2
- pyruvate fermentation to acetate and lactate I: 1, 8
- superpathway of branched chain amino acid biosynthesis: 1, 2
- ATP biosynthesis: 1, 10
- thiamine diphosphate biosynthesis I (E. coli): 1, 2
- UDP-N-acetyl-beta-L-fucosamine biosynthesis: 1, 2
- Entner-Doudoroff pathway III (semi-phosphorylative): 1, 8
- glycogen degradation I: 1, 2
- thiazole component of thiamine diphosphate biosynthesis I: 1, 1
- Tryptophan metabolism: 1, 0
- Transport, Endoplasmic Reticular: 1, 0
- aminopropanol phosphate biosynthesis II: 1, 0
- L-lysine degradation VII: 1, 0
- Threonine and Lysine Metabolism: 1, 0
- Taurine and hypotaurine metabolism: 1, 0
- L-lysine biosynthesis I: 1, 0
- Teichoic acid biosynthesis: 1, 0
- Synthesis and degradation of ketone bodies: 1, 0
- glycine betaine biosynthesis IV (from glycine): 1, 0
- L-isoleucine degradation I: 1, 0
- Fatty Acid Metabolism: 1, 0
- rubber biosynthesis: 1, 0
- Cofactor Metabolism: 1, 0

Biomass reaction GramNegativeBiomass: 0.0121667 DNA + 0.544167 Protein + 0.191167 mRNA + 0.00160004 CoA + 0.00160004 ACP + 0.00160004 NAD + 0.00160004 NADP + 0.00160004 K+ + 0.00160004 Mg + 0.00160004 fe3 + 0.00160004 Ca2+ + 0.00160004 Cl- + 0.00160004 Co2+ + 0.00160004 Cu2+ + 0.00160004 FAD + 0.00160004 Fe2+ + 0.00160004 Mn2+ + 0.00160004 Sulfate + 0.00160004 Zn2+ + 0.00160004 Pyridoxal phosphate + 0.00160004 Riboflavin + 0.00160004 S-Adenosyl-L-methionine + 0.00160004 10-Formyltetrahydrofolate + 0.00160004 Tetrahydrofolate + 0.00160004 5-Methyltetrahydrofolate + 0.00160004 GSH + 0.00160004 Heme + 0.00160004 Siroheme + 0.00160004 Spermidine + 0.00160004 Putrescine + 0.00160004 TPP + 0.00160004 Ubiquinone-8 + 0.00160004 2-Demethylmenaquinone 8 + 0.00160004 Menaquinone 8 + 0.00160004 Calomide + 0.0248035 Stearoylcardiolipin (B. subtilis) + 0.0248035 Phosphatidylglycerol dioctadecanoyl + 0.0248035 phosphatidylethanolamine dioctadecanoyl + 0.0320793 Lauroyl-KDO2-lipid IV(A) + 0.0320793 Bactoprenyl diphosphate + 0.0320793 Peptidoglycan polymer (n subunits) + 40 ATP + 40 H2O => 0.00160004 apo-ACP + 39.9984 Phosphate + 0.00160004 Dimethylbenzimidazole + 0.00160004 Cobinamide + 0.0320793 Peptidoglycan polymer (n-1 subunits) + 40 ADP + 40 H+ + Biomass